One subsystem of filtered-Reactions.tbl (DriesClose/Validation-PaRMMoSaHN), a genome-scale metabolic model of an organism or community that the file does not name: 3 reactions and 4 genes.

- L-Serine → Pyruvate + NH3 in the cytosol. L-serine ammonia-lyase (EC 4.3.1.19, 4.2.1.16), encoded by MAHDIM_04865 and MAHDIM_04870. KEGG R00220, R00223; MetaNetX MNXR104339.
- L-Alanine ⇌ D-Alanine in the cytosol. alanine racemase (EC 5.1.1.10, 5.1.1.1), encoded by MAHDIM_04945. KEGG R00401; MetaNetX MNXR95693.
- L-Threonine → NH3 + 2-Oxobutyrate in the cytosol. L-threonine ammonia-lyase (2-oxobutanoate-forming) (EC 4.3.1.19, 4.2.1.16), encoded by MAHDIM_06910. KEGG R00996; MetaNetX MNXR104714.

Subsystem: PWY-8443